One subsystem of mitocore_updated_15_04 (prashantbajpai/metabolic-model-of-mitochondria), a genome-scale metabolic model of Homo sapiens: 4 reactions.
The model file names no subsystems; reactions are grouped by the subsystem or pathway that their identifiers have in BiGG, VMH, KEGG or MetaCyc, so a group may be only a fragment of its pathway.

1. Itaconate- Coenzyme A Ligase (GDP-Forming), Mitochondrial, EC 6.2.1.4
   CoA + GTP + Itaconate C5H4O4 <=> GDP + Itaconyl CoA C26H35N7O19P3S + Orthophosphate  (mitochondrion)

2. Itaconate- Coenzyme A Ligase (ADP-Forming), Mitochondrial, EC 6.2.1.5
   ATP + CoA + Itaconate C5H4O4 <=> ADP + Itaconyl CoA C26H35N7O19P3S + Orthophosphate  (mitochondrion)

3. Mesaconate- Coenzyme A Ligase (ADP-Forming), Mitochondrial
   ATP + CoA + Mesaconate;(E)-2-Methyl-2-butenedioic acid <=> ADP + Mesaconyl-CoA + Orthophosphate  (mitochondrion)

4. Mesaconate- Coenzyme A Ligase (GDP-Forming)
   CoA + GTP + Mesaconate;(E)-2-Methyl-2-butenedioic acid <=> GDP + Mesaconyl-CoA + Orthophosphate  (mitochondrion)

Subsystem: C5-Branched dibasic acid metabolism